KBase model GCF_000276685.1: Pyrimidine metabolism
Organism: Taylorella equigenitalis ATCC 35865
28 reactions and 26 genes.
The model file names no subsystems; reactions are grouped by the subsystem or pathway that their identifiers have in BiGG, VMH, KEGG or MetaCyc, so a group may be only a fragment of its pathway.

1. ATP:CMP phosphotransferase, EC 2.7.4.14, 2.7.4.25
   ATP + CMP + H+ <-> ADP + CDP  (cytosol)
   Genes: KUI_RS02775

2. 2'-Deoxycytidine diphosphate:oxidized-thioredoxin 2'-oxidoreductase, EC 1.17.4.1
   CDP + trdrd -> H2O + dCDP + trdox  (cytosol)
   Genes: KUI_RS04370 or KUI_RS04375

3. ATP:dCDP phosphotransferase, EC 2.7.4.6
   ATP + dCDP <-> ADP + dCTP  (cytosol)
   Genes: KUI_RS04595

4. dCTP aminohydrolase, EC 3.5.4.13
   H2O + H+ + dCTP -> NH3 + dUTP  (cytosol)
   Genes: KUI_RS01640

5. ATP:dUDP phosphotransferase, EC 2.7.4.6
   ATP + dUDP <-> ADP + dUTP  (cytosol)
   Genes: KUI_RS04595

6. dUTP nucleotidohydrolase, EC 3.6.1.19, 3.6.1.23
   H2O + dUTP -> PPi + 2 H+ + dUMP  (cytosol)
   Genes: KUI_RS05240

7. 2'-Deoxyuridine 5'-monophosphate phosphohydrolase, EC 3.1.3.5
   H2O + dUMP -> Phosphate + Deoxyuridine  (cytosol)
   Genes: KUI_RS04685

8. 5,10-Methylenetetrahydrofolate:dUMP C-methyltransferase, EC 2.1.1.45
   5-10-Methylenetetrahydrofolate + dUMP -> dTMP + Dihydrofolate  (cytosol)
   Genes: KUI_RS01670

9. ATP:dTMP phosphotransferase, EC 2.7.4.12, 2.7.4.13, 2.7.4.9
   ATP + H+ + dTMP <-> ADP + dTDP  (cytosol)
   Genes: KUI_RS04065

10. ATP:dTDP phosphotransferase, EC 2.7.4.6
   ATP + dTDP <-> ADP + TTP  (cytosol)
   Genes: KUI_RS04595

11. ATP:dCMP phosphotransferase, EC 2.7.4.14, 2.7.4.25
   ATP + H+ + dCMP <-> ADP + dCDP  (cytosol)
   Genes: KUI_RS02775

12. NADPH:oxidized-thioredoxin oxidoreductase, EC 1.6.4.5, 1.8.1.9
   NADPH + H+ + trdox <-> NADP + trdrd  (cytosol)
   Genes: KUI_RS05940 and KUI_RS01505

13. 2'-Deoxyuridine 5'-diphosphate:oxidized-thioredoxin 2'-oxidoreductase, EC 1.17.4.1
   UDP + trdrd -> H2O + dUDP + trdox  (cytosol)
   Genes: KUI_RS04370 or KUI_RS04375

14. ATP:CDP phosphotransferase, EC 2.7.4.6
   ATP + CDP <-> ADP + CTP  (cytosol)
   Genes: KUI_RS04595

15. UTP:ammonia ligase(ADP-forming), EC 6.3.4.2
   ATP + NH3 + UTP <-> ADP + Phosphate + CTP + 2 H+  (cytosol)
   Genes: KUI_RS05025

16. CTP aminohydrolase, EC 3.5.4.13
   H2O + CTP + H+ -> NH3 + UTP  (cytosol)
   Genes: KUI_RS01640

17. UTP:L-glutamine amido-ligase (ADP-forming), EC 6.3.4.2
   H2O + ATP + L-Glutamine + UTP -> ADP + Phosphate + L-Glutamate + CTP + 2 H+  (cytosol)
   Genes: KUI_RS05025

18. ATP:UDP phosphotransferase, EC 2.7.4.6
   ATP + UDP <-> ADP + UTP  (cytosol)
   Genes: KUI_RS04595

19. Orotidine-5'-phosphate:diphosphate phospho-alpha-D-ribosyl-transferase, EC 2.4.2.10
   PRPP + Orotate -> PPi + H+ + Orotidylic acid  (cytosol)
   Genes: KUI_RS07145

20. orotidine-5'-phosphate carboxy-lyase (UMP-forming), EC 4.1.1.23
   H+ + Orotidylic acid -> CO2 + UMP  (cytosol)
   Genes: KUI_RS01835

21. ATP:UMP phosphotransferase, EC 2.7.4.14, 2.7.4.22, 2.7.4.4
   ATP + H+ + UMP -> ADP + UDP  (cytosol)

22. (S)-Dihydroorotate amidohydrolase, EC 3.5.2.3
   H2O + S-Dihydroorotate <-> H+ + N-Carbamoyl-L-aspartate  (cytosol)
   Genes: KUI_RS06985 and KUI_RS02105

23. ITP:cytidine 5'-phosphotransferase, EC 2.7.1.48
   ITP + Cytidine <-> CMP + H+ + IDP  (cytosol)
   Genes: KUI_RS02775

24. uracil hydro-lyase (adding D-ribose 5-phosphate;pseudouridine-5'-phosphate-forming), EC 3.2.-.-, 4.2.1.70
   Uracil + ribose-5-phosphate -> H2O + Pseudouridine 5'-phosphate  (cytosol)
   Genes: (KUI_RS04200 and KUI_RS05145 and KUI_RS04335) or (KUI_RS02420 and KUI_RS05170)

25. UMP:diphosphate phospho-alpha-D-ribosyltransferase, EC 2.4.2.9
   Uracil + PRPP -> PPi + H+ + UMP  (cytosol)
   Genes: KUI_RS06720

26. P1,P4-bis(5'-uridyl)-tetraphosphate uridylohydrolase, EC 3.6.1.17
   H2O + UppppU -> UTP + H+ + UMP  (cytosol)
   Genes: KUI_RS07995

27. hydrogen-carbonate:L-glutamine amido-ligase (ADP-forming, carbamate-phosphorylating), EC 6.3.5.5
   H2O + 2 ATP + L-Glutamine + H2CO3 -> 2 ADP + Phosphate + L-Glutamate + 2 H+ + Carbamoylphosphate  (cytosol)
   Genes: KUI_RS06135 and KUI_RS06130

28. Carbamoyl-phosphate:L-aspartate carbamoyltransferase, EC 2.1.3.2
   L-Aspartate + Carbamoylphosphate -> Phosphate + H+ + N-Carbamoyl-L-aspartate  (cytosol)
   Genes: KUI_RS06990